One subsystem of KBase model GCF_001547995.1, a genome-scale metabolic model of Asaia bogorensis NBRC 16594: 8 reactions and 6 genes.
The model file names no subsystems; reactions are grouped by the subsystem or pathway that their identifiers have in BiGG, VMH, KEGG or MetaCyc, so a group may be only a fragment of its pathway.

1. pyridoxine 5'-phosphate synthase, EC 2.6.99.2
   1-deoxy-D-xylulose5-phosphate + 3-Amino-2-oxopropyl phosphate → 2 H2O + Phosphate + H+ + Pyridoxine phosphate  (cytosol)
   Genes: Asbog_RS12950

2. Pyridoxine 5-phosphate:oxygen oxidoreductase (deaminating), EC 1.4.3.5
   O2 + Pyridoxine phosphate → Pyridoxal phosphate + H2O2  (cytosol)
   Genes: pdxH

3. D-erythrose 4-phosphate:NAD+ oxidoreductase, EC 1.2.1.72
   H2O + NAD + D-Erythrose4-phosphate → NADH + 2 H+ + 4-Phosphoerythronate  (cytosol)
   Genes: gap

4. Pyridoxamine-5'-phosphate:oxygen oxidoreductase (deaminating), EC 1.4.3.5
   H2O + O2 + Pyridoxamine phosphate → NH3 + Pyridoxal phosphate + H2O2  (cytosol)
   Genes: pdxH

5. NAD-dependent threonine 4-phosphate dehydrogenase, EC 1.1.1.262
   NAD + 4-(Phosphonooxy)-threonine ⇌ NADH + H+ + 2-Amino-3-oxo-4-phosphonooxybutyrate  (cytosol)
   Genes: pdxA

6. O-Phospho-4-hydroxy-L-threonine phospho-lyase (adding water), EC 4.2.3.1
   H2O + 4-(Phosphonooxy)-threonine → Phosphate + 4-Hydroxy-L-threonine  (cytosol)
   Genes: thrC

7. O-Phospho-4-hydroxy-L-threonine:2-oxoglutarate aminotransferase, EC 2.6.1.52
   2-Oxoglutarate + 4-(Phosphonooxy)-threonine ⇌ L-Glutamate + 2-Oxo-3-hydroxy-4-phosphobutanoate  (cytosol)
   Genes: Asbog_RS02980

8. Pyridoxal 5-phosphate synthase
   L-Glutamine + Glyceraldehyde3-phosphate + D-Ribulose5-phosphate → 3 H2O + Phosphate + Pyridoxal phosphate + L-Glutamate + H+  (cytosol)

Genes: Asbog_RS12950, gap, pdxH, pdxA, thrC, Asbog_RS02980

Subsystem: Vitamin B6 metabolism